factor 430 biosynthesis in Klebsiella variicola
Subsystem of Klebsiella_variicola_Metacyc (JunGeng/Microbiota-D3), a genome-scale metabolic model of Klebsiella variicola. It holds 3 reactions and 2 genes.

- S-Adenosyl-L-methionine + uroporphyrinogen-III → S-adenosyl-L-homocysteine + precorrin-1 + H+ in the system. uroporphyrinogen-III C-methyltransferase;uroporphyrin-III (C2)-methyltransferase;S-adenosyl-L-methionine:uroporphyrinogen-III C-methyltransferase;uroporphyrinogen-III (C2)-methyltransferase, encoded by WP_012540419.1 or WP_012967339.1.
- precorrin-1 + S-Adenosyl-L-methionine → S-adenosyl-L-homocysteine + precorrin-2 in the system. uroporphyrinogen-III (C7)-methyltransferase;uroporphyrin-III (C7)-methyltransferase;precorrin-1 C-methyltransferase;S-adenosyl-L-methionine:precorrin-1 C-methyltransferase, encoded by WP_012540419.1 or WP_012967339.1.
- precorrin-2 + NAD+ → NADH + 2 H+ + sirohydrochlorin in the system. precorrin-2 dehydrogenase (EC 1.3.1.76), encoded by WP_012540419.1 or WP_012967339.1.

Genes: WP_012540419.1, WP_012967339.1